PWY-8187 in an organism or community that the file does not name
Subsystem of 180_genome (pavan-kumar-s/community_modelling), a genome-scale metabolic model of an organism or community that the file does not name. It holds 8 reactions and 3 genes.

1. L-Arginine iminohydrolase, EC 3.5.3.6
   H2O + L-Arginine → NH3 + Citrulline  (cytosol)

2. Carbamoyl-phosphate:L-ornithine carbamoyltransferase, EC 2.1.3.3
   Carbamoylphosphate + Ornithine ⇌ Phosphate + H+ + Citrulline  (cytosol)
   Genes: NODE_1_1707382_1706441 and NODE_1_13382_14302

3. trans-4-Hydroxy-L-proline:NAD+ 5-oxidoreductase, EC 1.5.1.2
   NAD + trans-4-Hydroxy-L-proline → 2 H+ + NADH + 3-Hydroxy-L-1-pyrroline-5-carboxylate  (cytosol)
   Genes: NODE_1_2220384_2221181

4. trans-4-Hydroxy-L-proline:NADP+ 5-oxidoreductase, EC 1.5.1.2
   NADP + trans-4-Hydroxy-L-proline → 2 H+ + NADPH + 3-Hydroxy-L-1-pyrroline-5-carboxylate  (cytosol)
   Genes: NODE_1_2220384_2221181

5. L-glutamate 5-semialdehyde dehydratase (spontaneous)
   L-Glutamate5-semialdehyde → H2O + H+ + 1-Pyrroline-5-carboxylate  (cytosol)

6. L-Proline:NAD+ 5-oxidoreductase, EC 1.5.1.2
   2 H+ + NADH + 1-Pyrroline-5-carboxylate → NAD + L-Proline  (cytosol)
   Genes: NODE_1_2220384_2221181

7. proline oxidase, EC 1.5.1.2
   L-Proline + Ubiquinone-8 → H+ + 1-Pyrroline-5-carboxylate + Ubiquinol-8  (cytosol)
   Genes: NODE_1_2220384_2221181

8. L-Proline:NADP+ 5-oxidoreductase, EC 1.5.1.2
   2 H+ + NADPH + 1-Pyrroline-5-carboxylate → NADP + L-Proline  (cytosol)
   Genes: NODE_1_2220384_2221181